One subsystem of Path2Models BMID000000140374, a genome-scale metabolic model of Pantoea ananatis (strain LMG 20103): 27 reactions and 22 genes.
The model assigns no subsystems; reactions are grouped by the KEGG pathway of their KEGG reaction, so a group may be only a fragment of its pathway. Arrows are two-way because the pipeline did not curate directions.

1. dihydrofolate:NAD+ oxidoreductase, EC 1.5.1.3
   H(+) + NADH(2-) + folate <-> dihydrofolate(2-) + NAD(+)  (intracellular)
   Genes: PANA_0680

2. 5,6,7,8-tetrahydrofolate:NAD+ oxidoreductase, EC 1.5.1.3
   H(+) + NADH(2-) + dihydrofolate(2-) <-> (6S)-5,6,7,8-tetrahydrofolate + NAD(+)  (intracellular)
   Genes: PANA_0680

3. 5,6,7,8-tetrahydrofolate:NAD+ oxidoreductase, EC 1.5.1.3
   2 H(+) + 2 NADH(2-) + folate <-> (6S)-5,6,7,8-tetrahydrofolate + 2 NAD(+)  (intracellular)
   Genes: PANA_0680

4. 5,6,7,8-tetrahydrofolate:NADP+ oxidoreductase, EC 1.5.1.3
   H(+) + dihydrofolate(2-) + NADPH <-> NADP(+) + (6S)-5,6,7,8-tetrahydrofolate  (intracellular)
   Genes: PANA_0680 or MetaCyc_GJNK_3204_MONOMER

5. dihydrofolate:NADP+ oxidoreductase, EC 1.5.1.3
   H(+) + NADPH + folate <-> dihydrofolate(2-) + NADP(+)  (intracellular)
   Genes: PANA_0680

6. 7,8-dihydropteroate:L-glutamate ligase (ADP-forming), EC 6.3.2.12, 6.3.2.17
   H(+) + dihydrofolate(2-) + ADP + phosphate <-> ATP + L-glutamate + 7,8-dihydropteroate  (intracellular)
   Genes: PANA_2667 or MetaCyc_GJNK_2736_MONOMER

7. 2-amino-4-hydroxy-6-hydroxymethyl-7,8-dihydropteridine-diphosphate:4-aminobenzoate 2-amino-4-hydroxydihydropteridine-6-methenyltransferase, EC 2.5.1.15
   2-Amino-4-hydroxy-6-hydroxymethyl-7,8-dihydropteridine diphosphate + 4-aminobenzoate <-> diphosphate(3-) + 7,8-dihydropteroate  (intracellular)
   Genes: PANA_0452

8. 2-amino-4-hydroxy-6-hydroxymethyl-7,8-dihydropteridine:4-aminobenzoate 2-amino-4-hydroxydihydropteridine-6-methenyltransferase, EC 2.5.1.15
   H2O + 7,8-dihydropteroate <-> 4-aminobenzoate + 2-amino-6-(hydroxymethyl)-7,8-dihydropteridin-4-ol  (intracellular)
   Genes: PANA_0452

9. ATP:2-amino-4-hydroxy-6-hydroxymethyl-7,8-dihydropteridine 6'-pyrophosphotransferase, EC 2.7.6.3
   H(+) + 2-Amino-4-hydroxy-6-hydroxymethyl-7,8-dihydropteridine diphosphate + AMP <-> ATP + 2-amino-6-(hydroxymethyl)-7,8-dihydropteridin-4-ol  (intracellular)
   Genes: PANA_0767

10. 2-amino-4-hydroxy-6-(D-erythro-1,2,3-trihydroxypropyl)-7,8-dihydropteridine glycolaldehyde-lyase, EC 4.1.2.25
   7,8-dihydroneopterin <-> glycolaldehyde + 2-amino-6-(hydroxymethyl)-7,8-dihydropteridin-4-ol  (intracellular)
   Genes: PANA_3385

11. 4-amino-4-deoxychorismate pyruvate-lyase, EC 4.1.3.38
   H(+) + pyruvate + 4-aminobenzoate <-> 4-amino-4-deoxychorismate(1-)  (intracellular)
   Genes: PANA_1486

12. chorismate:L-glutamine aminotransferase, EC 2.6.1.85
   chorismate(2-) + L-glutamine zwitterion <-> 4-amino-4-deoxychorismate(1-) + L-glutamate  (intracellular)
   Genes: PANA_2140 or PANA_3656 or MetaCyc_GJNK_2200_MONOMER

13. Tetrahydrofolyl-[Glu](n):L-glutamate gamma-ligase (ADP-forming), EC 6.3.2.17
   Tetrahydrofolyl-[Glu](n) + ATP + L-glutamate <-> Tetrahydrofolyl-[Glu](n) + ADP + phosphate  (intracellular)
   Genes: PANA_2667

14. Tetrahydrofolate:L-glutamate gamma-ligase (ADP-forming), EC 6.3.2.17
   ATP + (6S)-5,6,7,8-tetrahydrofolate + L-glutamate <-> a tetrahydrofolate-glutamate + ADP + phosphate  (intracellular)
   Genes: PANA_2667

15. GTP 8,9-lyase (cyclic pyranopterin monophosphate-forming), EC 4.1.99.18
   H2O + GTP <-> diphosphate(3-) + cyclic pyranopterin monophosphate hydrate  (intracellular)
   Genes: PANA_1221 or PANA_1223

16. R09395
   cyclic pyranopterin monophosphate hydrate + 2 a sulfur acceptor <-> Molybdopterin  (intracellular)
   Genes: PANA_1224 or PANA_1225

17. 5,6,7,8-tetrahydrofolate:NADP+ oxidoreductase, EC 1.5.1.3
   2 H(+) + 2 NADPH + folate <-> 2 NADP(+) + (6S)-5,6,7,8-tetrahydrofolate  (intracellular)
   Genes: PANA_0680

18. 7-aminomethyl-7-carbaguanine:NADP+ oxidoreductase, EC 1.7.1.13
   3 H(+) + 7-cyano-7-deazaguanine + 2 NADPH <-> 7-ammoniomethyl-7-deazaguanine + 2 NADP(+)  (intracellular)
   Genes: PANA_3092 or MetaCyc_GJNK_3180_MONOMER

19. GTP 8,9-hydrolase, EC 3.5.4.16
   H(+) + H2O + GTP <-> Formamidopyrimidine nucleoside triphosphate  (intracellular)
   Genes: PANA_2544

20. formamidopyrimidine nucleoside triphosphate amidohydrolase, EC 3.5.4.16
   H2O + Formamidopyrimidine nucleoside triphosphate <-> 2 H(+) + formate + triaminopyrimidine triphosphate  (intracellular)
   Genes: PANA_2544

21. 2,5-Diaminopyrimidine nucleoside triphosphate mutase, EC 3.5.4.16
   H(+) + triaminopyrimidine triphosphate <-> 2,5-Diamino-6-(5'-triphosphoryl-3',4'-trihydroxy-2'-oxopentyl)- amino-4-oxopyrimidine  (intracellular)
   Genes: PANA_2544

22. 2-Amino-4-hydroxy-6-(erythro-1,2,3-trihydroxypropyl) dihydropteridine triphosphate hydrolase, EC 3.5.4.16
   H(+) + H2O + 7,8-dihydroneopterin 3'-triphosphate(4-) <-> 2,5-Diamino-6-(5'-triphosphoryl-3',4'-trihydroxy-2'-oxopentyl)- amino-4-oxopyrimidine  (intracellular)
   Genes: PANA_2544

23. 7-carboxy-7-carbaguanine:ammonia ligase (ADP-forming), EC 6.3.4.20
   H(+) + H2O + 7-cyano-7-deazaguanine + ADP + phosphate <-> NH4(+) + ATP + 7-carboxy-7-deazaguanine  (intracellular)
   Genes: PANA_1003

24. 6-carboxy-5,6,7,8-tetrahydropterin ammonia-lyase, EC 4.3.99.3
   H(+) + 6-carboxy-5,6,7,8-tetrahydropterin <-> NH4(+) + 7-carboxy-7-deazaguanine  (intracellular)
   Genes: PANA_3070

25. 2-Amino-4-hydroxy-6-(erythro-1,2,3-trihydroxypropyl) dihydropteridine triphosphate phosphohydrolase (alkaline optimum), EC 3.1.3.1
   3 H2O + 7,8-dihydroneopterin 3'-triphosphate(4-) <-> 2 H(+) + 3 phosphate + 7,8-dihydroneopterin  (intracellular)
   Genes: PANA_1906

26. 2-amino-4-hydroxy-6-(erythro-1,2,3-trihydroxypropyl) dihydropteridine triphosphate lyase, EC 4.2.3.12
   H(+) + triphosphate(4-) + 6-pyruvoyl-5,6,7,8-tetrahydropterin <-> H(+) + 7,8-dihydroneopterin 3'-triphosphate(4-)  (intracellular)
   Genes: PANA_3068

27. 7,8-dihydroneopterin 3'-triphosphate acetaldehyde-lyase (6-carboxy-5,6,7,8-tetrahydropterin and triphosphate-forming), EC 4.1.2.50
   H(+) + H2O + 7,8-dihydroneopterin 3'-triphosphate(4-) <-> 2 H(+) + 6-carboxy-5,6,7,8-tetrahydropterin + triphosphate(4-) + acetaldehyde  (intracellular)
   Genes: PANA_3068

Subsystem: Folate biosynthesis